Transport, periplasmatic in Escherichia coli KTE20 (part 6 of 6)
Subsystem of AGORA2 Escherichia coli KTE20, a genome-scale metabolic model of Escherichia coli KTE20, version 2.01. It holds 1157 reactions.

974. Glucuronate transport in via proton symport SCH 57871 Glucuronide, periplasmatic (SCH_57871_GLCt2pp)
   proton [periplasm] + SCH 57871 Glucuronide [periplasm] -> proton [cytosol] + SCH 57871 Glucuronide [cytosol]

975. beta-glucuronidase reaction product export SCH 57871, periplasmatic (SCH_57871tepp)
   SCH 57871 [cytosol] -> SCH 57871 [periplasm]

976. SCH 57871 diffusion extracellular to periplasm (SCH_57871tex)
   SCH 57871 [extracellular space] <-> SCH 57871 [periplasm]

977. selenite diffusion extracellular to periplasm (SELNItex)
   selenite [extracellular space] <-> selenite [periplasm]

978. selenate diffusion extracellular to periplasm (SELtex)
   selenate [extracellular space] <-> selenate [periplasm]

979. D-serine diffusion extracellular to periplasm (SER_Dtex)
   D-serine [extracellular space] <-> D-serine [periplasm]

980. d_Serine transport via proton symport, periplasmatic (DSERt2rpp)
   proton [periplasm] + D-serine [periplasm] <-> proton [cytosol] + D-serine [cytosol]

981. L-serine diffusion extracellular to periplasm (SER_Ltex)
   L-serine [extracellular space] <-> L-serine [periplasm]

982. Major Facilitator (Mfs) Tcdb:2.A.18.8.1, periplasmatic (r2471pp)
   proton [periplasm] + L-serine [periplasm] -> proton [cytosol] + L-serine [cytosol]

983. Major Facilitator (Mfs) Tcdb:2.A.1.44.1, periplasmatic (r2526pp)
   L-serine [periplasm] <-> L-serine [cytosol]

984. Nw 1689 Acyl Glucuronide diffusion extracellular to periplasm (SFND_1689_GLCtex)
   Nw 1689 Acyl Glucuronide [extracellular space] <-> Nw 1689 Acyl Glucuronide [periplasm]

985. Glucuronate transport in via proton symport Nw 1689 Acyl Glucuronide, periplasmatic (SFND_1689_GLCt2pp)
   proton [periplasm] + Nw 1689 Acyl Glucuronide [periplasm] -> proton [cytosol] + Nw 1689 Acyl Glucuronide [cytosol]

986. beta-glucuronidase reaction product export Nw 1689 (N-Dealkylated Safinamide), periplasmatic (SFND_1689tepp)
   Nw 1689 (N-Dealkylated Safinamide) [cytosol] -> Nw 1689 (N-Dealkylated Safinamide) [periplasm]

987. Nw 1689 (N-Dealkylated Safinamide) diffusion extracellular to periplasm (SFND_1689tex)
   Nw 1689 (N-Dealkylated Safinamide) [extracellular space] <-> Nw 1689 (N-Dealkylated Safinamide) [periplasm]

988. Sulfathiazole Glucuronide diffusion extracellular to periplasm (SFTZ_GLCtex)
   Sulfathiazole Glucuronide [extracellular space] <-> Sulfathiazole Glucuronide [periplasm]

989. Glucuronate transport in via proton symport Sulfathiazole Glucuronide, periplasmatic (SFTZ_GLCt2pp)
   proton [periplasm] + Sulfathiazole Glucuronide [periplasm] -> proton [cytosol] + Sulfathiazole Glucuronide [cytosol]

990. beta-glucuronidase reaction product export Sulfathiazole, periplasmatic (SFTZtepp)
   Sulfathiazole [cytosol] -> Sulfathiazole [periplasm]

991. Sulfathiazole diffusion extracellular to periplasm (SFTZtex)
   Sulfathiazole [extracellular space] <-> Sulfathiazole [periplasm]

992. Siroheme diffusion extracellular to periplasm (SHEMEtex)
   Siroheme [extracellular space] <-> Siroheme [periplasm]

993. Siroheme transport via ABC system, periplasmatic (SHEMEabcpp)
   ATP [cytosol] + Water [cytosol] + Siroheme [periplasm] -> ADP [cytosol] + proton [cytosol] + hydrogenphosphate [cytosol] + Siroheme [cytosol]

994. simvastatin-acyl-glucuronide diffusion extracellular to periplasm (SIMVGLUCtex)
   simvastatin-acyl-glucuronide [extracellular space] <-> simvastatin-acyl-glucuronide [periplasm]

995. Glucuronate transport in via proton symport simvastatin-acyl-glucuronide, periplasmatic (SIMVGLUCt2pp)
   proton [periplasm] + simvastatin-acyl-glucuronide [periplasm] -> proton [cytosol] + simvastatin-acyl-glucuronide [cytosol]

996. 2-Sulfamoylacetylphenol Glucuronide diffusion extracellular to periplasm (SMAP_GLCtex)
   2-Sulfamoylacetylphenol Glucuronide [extracellular space] <-> 2-Sulfamoylacetylphenol Glucuronide [periplasm]

997. Glucuronate transport in via proton symport 2-Sulfamoylacetylphenol Glucuronide, periplasmatic (SMAP_GLCt2pp)
   proton [periplasm] + 2-Sulfamoylacetylphenol Glucuronide [periplasm] -> proton [cytosol] + 2-Sulfamoylacetylphenol Glucuronide [cytosol]

998. beta-glucuronidase reaction product export 2-Sulfamoylacetylphenol, periplasmatic (SMAPtepp)
   2-Sulfamoylacetylphenol [cytosol] -> 2-Sulfamoylacetylphenol [periplasm]

999. 2-Sulfamoylacetylphenol diffusion extracellular to periplasm (SMAPtex)
   2-Sulfamoylacetylphenol [extracellular space] <-> 2-Sulfamoylacetylphenol [periplasm]

1000. beta-glucuronidase reaction product export simvastatin dihydroxy acid form, periplasmatic (SMVACIDtepp)
   simvastatin dihydroxy acid form [cytosol] -> simvastatin dihydroxy acid form [periplasm]

1001. simvastatin dihydroxy acid form diffusion extracellular to periplasm (SMVACIDtex)
   simvastatin dihydroxy acid form [extracellular space] <-> simvastatin dihydroxy acid form [periplasm]

1002. SN38 glucuronide diffusion extracellular to periplasm (SN38Gtex)
   SN38 glucuronide [extracellular space] <-> SN38 glucuronide [periplasm]

1003. Glucuronate transport in via proton symport SN38 glucuronide, periplasmatic (SN38Gt2pp)
   proton [periplasm] + SN38 glucuronide [periplasm] -> proton [cytosol] + SN38 glucuronide [cytosol]

1004. beta-glucuronidase reaction product export SN-38 (active metabolite of irinotecan), periplasmatic (SN38tepp)
   SN-38 [cytosol] -> SN-38 [periplasm]

1005. SN-38 diffusion extracellular to periplasm (SN38tex)
   SN-38 [extracellular space] <-> SN-38 [periplasm]

1006. sulfate diffusion extracellular to periplasm (SO4tex)
   sulfate [extracellular space] <-> sulfate [periplasm]

1007. sulfate transport in via proton symport, periplasmatic (SO4t2pp)
   proton [periplasm] + sulfate [periplasm] <-> proton [cytosol] + sulfate [cytosol]

1008. sulfate transport via ABC system, periplasmatic (SULabcpp), EC 3.6.3.25
   ATP [cytosol] + Water [cytosol] + sulfate [periplasm] -> ADP [cytosol] + proton [cytosol] + hydrogenphosphate [cytosol] + sulfate [cytosol]

1009. Spermidine diffusion extracellular to periplasm (SPMDtex)
   Spermidine [extracellular space] <-> Spermidine [periplasm]

1010. spermidine transport via ABC system, periplasmatic (SPMDabcpp), EC 3.6.3.31
   ATP [cytosol] + Water [cytosol] + Spermidine [periplasm] -> ADP [cytosol] + proton [cytosol] + hydrogenphosphate [cytosol] + Spermidine [cytosol]

1011. Sulfinpyrazone Glucuronide diffusion extracellular to periplasm (SPZ_GLCtex)
   Sulfinpyrazone Glucuronide [extracellular space] <-> Sulfinpyrazone Glucuronide [periplasm]

1012. Glucuronate transport in via proton symport Sulfinpyrazone Glucuronide, periplasmatic (SPZ_GLCt2pp)
   proton [periplasm] + Sulfinpyrazone Glucuronide [periplasm] -> proton [cytosol] + Sulfinpyrazone Glucuronide [cytosol]

1013. Sulfinpyrazone Sulfone Glucuronide diffusion extracellular to periplasm (SPZ_SFN_GLCtex)
   Sulfinpyrazone Sulfone Glucuronide [extracellular space] <-> Sulfinpyrazone Sulfone Glucuronide [periplasm]

1014. Glucuronate transport in via proton symport Sulfinpyrazone Sulfone Glucuronide, periplasmatic (SPZ_SFN_GLCt2pp)
   proton [periplasm] + Sulfinpyrazone Sulfone Glucuronide [periplasm] -> proton [cytosol] + Sulfinpyrazone Sulfone Glucuronide [cytosol]

1015. beta-glucuronidase reaction product export Sulfinpyrazone Sulfone, periplasmatic (SPZ_SFNtepp)
   Sulfinpyrazone Sulfone [cytosol] -> Sulfinpyrazone Sulfone [periplasm]

1016. Sulfinpyrazone Sulfone diffusion extracellular to periplasm (SPZ_SFNtex)
   Sulfinpyrazone Sulfone [extracellular space] <-> Sulfinpyrazone Sulfone [periplasm]

1017. beta-glucuronidase reaction product export Sulfinpyrazone, periplasmatic (SPZtepp)
   Sulfinpyrazone [cytosol] -> Sulfinpyrazone [periplasm]

1018. Sulfinpyrazone diffusion extracellular to periplasm (SPZtex)
   Sulfinpyrazone [extracellular space] <-> Sulfinpyrazone [periplasm]

1019. Sitagliptin M3 (Ether Glucuronide Conjugate Of A Hydroxylated Derivative) diffusion extracellular to periplasm (STG_M3tex)
   Sitagliptin M3 (Ether Glucuronide Conjugate Of A Hydroxylated Derivative) [extracellular space] <-> Sitagliptin M3 (Ether Glucuronide Conjugate Of A Hydroxylated Derivative) [periplasm]

1020. Glucuronate transport in via proton symport Sitagliptin M3 (Ether Glucuronide Conjugate Of A Hydroxylated Derivative), periplasm... <Preview truncated at 128 characters> (STG_M3t2pp)
   proton [periplasm] + Sitagliptin M3 (Ether Glucuronide Conjugate Of A Hydroxylated Derivative) [periplasm] -> proton [cytosol] + Sitagliptin M3 (Ether Glucuronide Conjugate Of A Hydroxylated Derivative) [cytosol]

1021. Sitagliptin M4 (N-Carbomyl Glucuronide Conjugate) diffusion extracellular to periplasm (STG_M4tex)
   Sitagliptin M4 (N-Carbomyl Glucuronide Conjugate) [extracellular space] <-> Sitagliptin M4 (N-Carbomyl Glucuronide Conjugate) [periplasm]

1022. Glucuronate transport in via proton symport Sitagliptin M4 (N-Carbomyl Glucuronide Conjugate), periplasmatic (STG_M4t2pp)
   proton [periplasm] + Sitagliptin M4 (N-Carbomyl Glucuronide Conjugate) [periplasm] -> proton [cytosol] + Sitagliptin M4 (N-Carbomyl Glucuronide Conjugate) [cytosol]

1023. beta-glucuronidase reaction product export Sitagliptin, periplasmatic (STGtepp)
   Sitagliptin [cytosol] -> Sitagliptin [periplasm]

1024. Sitagliptin diffusion extracellular to periplasm (STGtex)
   Sitagliptin [extracellular space] <-> Sitagliptin [periplasm]

1025. Stachyose diffusion extracellular to periplasm (STYStex)
   Stachyose [extracellular space] <-> Stachyose [periplasm]

1026. stachyose transport via ABC system (import), periplasmatic (STYSabcpp)
   ATP [cytosol] + Water [cytosol] + Stachyose [periplasm] -> ADP [cytosol] + proton [cytosol] + hydrogenphosphate [cytosol] + Stachyose [cytosol]

1027. Sucrose diffusion extracellular to periplasm (SUCRtex)
   Sucrose [extracellular space] <-> Sucrose [periplasm]

1028. sucrose transport via PEP:Pyr PTS, periplasmatic (SUCptspp)
   Phosphoenolpyruvate [cytosol] + Sucrose [periplasm] -> Pyruvate [cytosol] + Sucrose 6-phosphate [cytosol]

1029. sulfoacetate diffusion extracellular to periplasm (SULFACtex)
   sulfoacetate [extracellular space] <-> sulfoacetate [periplasm]

1030. sulfoacetate transport via ABC system, periplasmatic (SULFACabcpp)
   ATP [cytosol] + Water [cytosol] + sulfoacetate [periplasm] -> ADP [cytosol] + proton [cytosol] + hydrogenphosphate [cytosol] + sulfoacetate [cytosol]

1031. S-4-Hydroxywarfarin Glucuronate diffusion extracellular to periplasm (S_4OH_WARF_GLCtex)
   S-4-Hydroxywarfarin Glucuronate [extracellular space] <-> S-4-Hydroxywarfarin Glucuronate [periplasm]

1032. Glucuronate transport in via proton symport S-4-Hydroxywarfarin Glucuronate, periplasmatic (S_4OH_WARF_GLCt2pp)
   S-4-Hydroxywarfarin Glucuronate [periplasm] + proton [periplasm] -> S-4-Hydroxywarfarin Glucuronate [cytosol] + proton [cytosol]

1033. beta-glucuronidase reaction product export S-4-Hydroxywarfarin, periplasmatic (S_4OH_WARFtepp)
   S-4-Hydroxywarfarin [cytosol] -> S-4-Hydroxywarfarin [periplasm]

1034. S-4-Hydroxywarfarin diffusion extracellular to periplasm (S_4OH_WARFtex)
   S-4-Hydroxywarfarin [extracellular space] <-> S-4-Hydroxywarfarin [periplasm]

1035. S-6-Hydroxywarfarin Glucuronate diffusion extracellular to periplasm (S_6OH_WARF_GLCtex)
   S-6-Hydroxywarfarin Glucuronate [extracellular space] <-> S-6-Hydroxywarfarin Glucuronate [periplasm]

1036. Glucuronate transport in via proton symport S-6-Hydroxywarfarin Glucuronate, periplasmatic (S_6OH_WARF_GLCt2pp)
   S-6-Hydroxywarfarin Glucuronate [periplasm] + proton [periplasm] -> S-6-Hydroxywarfarin Glucuronate [cytosol] + proton [cytosol]

1037. beta-glucuronidase reaction product export S-6-Hydroxywarfarin, periplasmatic (S_6OH_WARFtepp)
   S-6-Hydroxywarfarin [cytosol] -> S-6-Hydroxywarfarin [periplasm]

1038. S-6-Hydroxywarfarin diffusion extracellular to periplasm (S_6OH_WARFtex)
   S-6-Hydroxywarfarin [extracellular space] <-> S-6-Hydroxywarfarin [periplasm]

1039. D-Tagaturonate diffusion extracellular to periplasm (TAGURtex)
   D-Tagaturonate [extracellular space] <-> D-Tagaturonate [periplasm]

1040. D-Tagaturonate transport via ABC system, periplasmatic (TAGURabcpp)
   ATP [cytosol] + Water [cytosol] + D-Tagaturonate [periplasm] -> ADP [cytosol] + proton [cytosol] + hydrogenphosphate [cytosol] + D-Tagaturonate [cytosol]

1041. N-(2-Methyl-3-Chlorophenyl)-Anthranilic Acid diffusion extracellular to periplasm (TATtex)
   N-(2-Methyl-3-Chlorophenyl)-Anthranilic Acid [extracellular space] <-> N-(2-Methyl-3-Chlorophenyl)-Anthranilic Acid [periplasm]

1042. Glucuronate transport in via proton symport N-(2-Methyl-3-Chlorophenyl)-Anthranilic Acid, periplasmatic (TATt2pp)
   proton [periplasm] + N-(2-Methyl-3-Chlorophenyl)-Anthranilic Acid [periplasm] -> proton [cytosol] + N-(2-Methyl-3-Chlorophenyl)-Anthranilic Acid [cytosol]

1043. Taurine diffusion extracellular to periplasm (TAURtex)
   Taurine [extracellular space] <-> Taurine [periplasm]

1044. taurine transport via ABC system, periplasmatic (TAURabcpp), EC 3.6.3.36
   ATP [cytosol] + Water [cytosol] + Taurine [periplasm] -> ADP [cytosol] + proton [cytosol] + hydrogenphosphate [cytosol] + Taurine [cytosol]

1045. Taurocholate diffusion extracellular to periplasm (TCHOLAtex)
   taurocholate [extracellular space] <-> taurocholate [periplasm]

1046. taurochenodeoxycholate diffusion extracellular to periplasm (TDCHOLAtex)
   taurochenodeoxycholate [extracellular space] <-> taurochenodeoxycholate [periplasm]

1047. Taurodeoxycholic acid diffusion extracellular to periplasm (TDECHOLAtex)
   Taurodeoxycholic acid [extracellular space] <-> Taurodeoxycholic acid [periplasm]

1048. Troglitazone Glucuronide diffusion extracellular to periplasm (TGZ_GLCtex)
   Troglitazone Glucuronide [extracellular space] <-> Troglitazone Glucuronide [periplasm]

1049. Glucuronate transport in via proton symport Troglitazone Glucuronide, periplasmatic (TGZ_GLCt2pp)
   proton [periplasm] + Troglitazone Glucuronide [periplasm] -> proton [cytosol] + Troglitazone Glucuronide [cytosol]

1050. beta-glucuronidase reaction product export Troglitazone, periplasmatic (TGZtepp)
   Troglitazone [cytosol] -> Troglitazone [periplasm]

1051. Troglitazone diffusion extracellular to periplasm (TGZtex)
   Troglitazone [extracellular space] <-> Troglitazone [periplasm]

1052. Tetrahydrofolate secretion, periplasmatic (THFtepp)
   5,6,7,8-Tetrahydrofolate [cytosol] -> 5,6,7,8-Tetrahydrofolate [periplasm]

1053. 5,6,7,8-Tetrahydrofolate diffusion extracellular to periplasm (THFtex)
   5,6,7,8-Tetrahydrofolate [extracellular space] <-> 5,6,7,8-Tetrahydrofolate [periplasm]

1054. Thiamin diffusion extracellular to periplasm (THMtex)
   Thiamin [extracellular space] <-> Thiamin [periplasm]

1055. thiamine transport via ABC system, periplasmatic (THMabcpp)
   ATP [cytosol] + Water [cytosol] + Thiamin [periplasm] -> ADP [cytosol] + proton [cytosol] + hydrogenphosphate [cytosol] + Thiamin [cytosol]

1056. Thiamine export via diffusion, periplasmatic (THMtepp)
   Thiamin [cytosol] -> Thiamin [periplasm]

1057. L-threonine diffusion extracellular to periplasm (THR_Ltex)
   L-threonine [extracellular space] <-> L-threonine [periplasm]

1058. L-threonine reversible transport via proton symport, periplasmatic (THRt2rpp)
   proton [periplasm] + L-threonine [periplasm] <-> proton [cytosol] + L-threonine [cytosol]

1059. beta-glucuronidase reaction product export thiomethyl-sulphoxide-conjugate-acetaminophen, periplasmatic (THSACMPtepp)
   thiomethyl-sulphoxide-conjugate-acetaminophen [cytosol] -> thiomethyl-sulphoxide-conjugate-acetaminophen [periplasm]

1060. thiomethyl-sulphoxide-conjugate-acetaminophen diffusion extracellular to periplasm (THSACMPtex)
   thiomethyl-sulphoxide-conjugate-acetaminophen [extracellular space] <-> thiomethyl-sulphoxide-conjugate-acetaminophen [periplasm]

1061. Thymidine diffusion extracellular to periplasm (THYMDtex)
   Thymidine [extracellular space] <-> Thymidine [periplasm]

1062. Thymidine Transport in via Proton Symport Reversible, periplasmatic (THMDt2rpp)
   proton [periplasm] + Thymidine [periplasm] <-> proton [cytosol] + Thymidine [cytosol]

1063. Thymidine Transport in via Sodium Symport, periplasmatic (THMDt4pp)
   Sodium [periplasm] + Thymidine [periplasm] -> Sodium [cytosol] + Thymidine [cytosol]

1064. beta-glucuronidase reaction product export Tolfenamic Acid 1A, periplasmatic (TLF_A_1Atepp)
   Tolfenamic Acid 1A [cytosol] -> Tolfenamic Acid 1A [periplasm]

1065. Tolfenamic Acid 1A diffusion extracellular to periplasm (TLF_A_1Atex)
   Tolfenamic Acid 1A [extracellular space] <-> Tolfenamic Acid 1A [periplasm]

1066. beta-glucuronidase reaction product export Tolfenamic Acid 1B, periplasmatic (TLF_A_1Btepp)
   Tolfenamic Acid 1B [cytosol] -> Tolfenamic Acid 1B [periplasm]

1067. Tolfenamic Acid 1B diffusion extracellular to periplasm (TLF_A_1Btex)
   Tolfenamic Acid 1B [extracellular space] <-> Tolfenamic Acid 1B [periplasm]

1068. beta-glucuronidase reaction product export Tolfenamic Acid 1X, periplasmatic (TLF_A_1Xtepp)
   Tolfenamic Acid 1X [cytosol] -> Tolfenamic Acid 1X [periplasm]

1069. Tolfenamic Acid 1X diffusion extracellular to periplasm (TLF_A_1Xtex)
   Tolfenamic Acid 1X [extracellular space] <-> Tolfenamic Acid 1X [periplasm]

1070. beta-glucuronidase reaction product export Tolfenamic Acid 2A, periplasmatic (TLF_A_2Atepp)
   Tolfenamic Acid 2A [cytosol] -> Tolfenamic Acid 2A [periplasm]

1071. Tolfenamic Acid 2A diffusion extracellular to periplasm (TLF_A_2Atex)
   Tolfenamic Acid 2A [extracellular space] <-> Tolfenamic Acid 2A [periplasm]

1072. beta-glucuronidase reaction product export Tolfenamic Acid 2, periplasmatic (TLF_A_2tepp)
   Tolfenamic Acid 2 [cytosol] -> Tolfenamic Acid 2 [periplasm]

1073. Tolfenamic Acid 2 diffusion extracellular to periplasm (TLF_A_2tex)
   Tolfenamic Acid 2 [extracellular space] <-> Tolfenamic Acid 2 [periplasm]

1074. beta-glucuronidase reaction product export Tolfenamic Acid 3, periplasmatic (TLF_A_3tepp)
   Tolfenamic Acid 3 [cytosol] -> Tolfenamic Acid 3 [periplasm]

1075. Tolfenamic Acid 3 diffusion extracellular to periplasm (TLF_A_3tex)
   Tolfenamic Acid 3 [extracellular space] <-> Tolfenamic Acid 3 [periplasm]

1076. beta-glucuronidase reaction product export Tolfenamic Acid 4, periplasmatic (TLF_A_4tepp)
   Tolfenamic Acid 4 [cytosol] -> Tolfenamic Acid 4 [periplasm]

1077. Tolfenamic Acid 4 diffusion extracellular to periplasm (TLF_A_4tex)
   Tolfenamic Acid 4 [extracellular space] <-> Tolfenamic Acid 4 [periplasm]

1078. N-(2-Hydroxymethyl-3-Chlorophenyl)-Anthranilic Acid  diffusion extracellular to periplasm (TLF_A_M1tex)
   N-(2-Hydroxymethyl-3-Chlorophenyl)-Anthranilic Acid [extracellular space] <-> N-(2-Hydroxymethyl-3-Chlorophenyl)-Anthranilic Acid [periplasm]

1079. Glucuronate transport in via proton symport N-(2-Hydroxymethyl-3-Chlorophenyl)-Anthranilic Acid, periplasmatic (TLF_A_M1t2pp)
   proton [periplasm] + N-(2-Hydroxymethyl-3-Chlorophenyl)-Anthranilic Acid [periplasm] -> proton [cytosol] + N-(2-Hydroxymethyl-3-Chlorophenyl)-Anthranilic Acid [cytosol]

1080. N-(2-Hydroxymethyl-3-Chloro-4-Hydroxyphenyl)-Anthranilic Acid  diffusion extracellular to periplasm (TLF_A_M2tex)
   N-(2-Hydroxymethyl-3-Chloro-4-Hydroxyphenyl)-Anthranilic Acid [extracellular space] <-> N-(2-Hydroxymethyl-3-Chloro-4-Hydroxyphenyl)-Anthranilic Acid [periplasm]

1081. Glucuronate transport in via proton symport N-(2-Hydroxymethyl-3-Chloro-4-Hydroxyphenyl)-Anthranilic Acid, periplasmatic (TLF_A_M2t2pp)
   proton [periplasm] + N-(2-Hydroxymethyl-3-Chloro-4-Hydroxyphenyl)-Anthranilic Acid [periplasm] -> proton [cytosol] + N-(2-Hydroxymethyl-3-Chloro-4-Hydroxyphenyl)-Anthranilic Acid [cytosol]

1082. N-(2-Formyl-3-Chlorophenyl) Anthranilic Acid  diffusion extracellular to periplasm (TLF_A_M3tex)
   N-(2-Formyl-3-Chlorophenyl) Anthranilic Acid [extracellular space] <-> N-(2-Formyl-3-Chlorophenyl) Anthranilic Acid [periplasm]

1083. Glucuronate transport in via proton symport N-(2-Formyl-3-Chlorophenyl) Anthranilic Acid, periplasmatic (TLF_A_M3t2pp)
   proton [periplasm] + N-(2-Formyl-3-Chlorophenyl) Anthranilic Acid [periplasm] -> proton [cytosol] + N-(2-Formyl-3-Chlorophenyl) Anthranilic Acid [cytosol]

1084. Tolfenamic Acid M4A diffusion extracellular to periplasm (TLF_A_M4Atex)
   Tolfenamic Acid M4A [extracellular space] <-> Tolfenamic Acid M4A [periplasm]

1085. Glucuronate transport in via proton symport Tolfenamic Acid M4A, periplasmatic (TLF_A_M4At2pp)
   proton [periplasm] + Tolfenamic Acid M4A [periplasm] -> proton [cytosol] + Tolfenamic Acid M4A [cytosol]

1086. N-(2-Methyl-3- Chloro-4-Hydroxyphenyl)-Anthranilic Acid  diffusion extracellular to periplasm (TLF_A_M4tex)
   N-(2-Methyl-3- Chloro-4-Hydroxyphenyl)-Anthranilic Acid [extracellular space] <-> N-(2-Methyl-3- Chloro-4-Hydroxyphenyl)-Anthranilic Acid [periplasm]

1087. Glucuronate transport in via proton symport N-(2-Methyl-3- Chloro-4-Hydroxyphenyl)-Anthranilic Acid, periplasmatic (TLF_A_M4t2pp)
   proton [periplasm] + N-(2-Methyl-3- Chloro-4-Hydroxyphenyl)-Anthranilic Acid [periplasm] -> proton [cytosol] + N-(2-Methyl-3- Chloro-4-Hydroxyphenyl)-Anthranilic Acid [cytosol]

1088. Tolfenamic Acid M5A diffusion extracellular to periplasm (TLF_A_M5Atex)
   Tolfenamic Acid M5A [extracellular space] <-> Tolfenamic Acid M5A [periplasm]

1089. Glucuronate transport in via proton symport Tolfenamic Acid M5A, periplasmatic (TLF_A_M5At2pp)
   proton [periplasm] + Tolfenamic Acid M5A [periplasm] -> proton [cytosol] + Tolfenamic Acid M5A [cytosol]

1090. Tolfenamic Acid M5B diffusion extracellular to periplasm (TLF_A_M5Btex)
   Tolfenamic Acid M5B [extracellular space] <-> Tolfenamic Acid M5B [periplasm]

1091. Glucuronate transport in via proton symport Tolfenamic Acid M5B, periplasmatic (TLF_A_M5Bt2pp)
   proton [periplasm] + Tolfenamic Acid M5B [periplasm] -> proton [cytosol] + Tolfenamic Acid M5B [cytosol]

1092. N-(2-Methyl-3-Chloro-5-Hydroxyphenyl)-Anthranilic Acid  diffusion extracellular to periplasm (TLF_A_M5tex)
   N-(2-Methyl-3-Chloro-5-Hydroxyphenyl)-Anthranilic Acid [extracellular space] <-> N-(2-Methyl-3-Chloro-5-Hydroxyphenyl)-Anthranilic Acid [periplasm]

1093. Glucuronate transport in via proton symport N-(2-Methyl-3-Chloro-5-Hydroxyphenyl)-Anthranilic Acid, periplasmatic (TLF_A_M5t2pp)
   proton [periplasm] + N-(2-Methyl-3-Chloro-5-Hydroxyphenyl)-Anthranilic Acid [periplasm] -> proton [cytosol] + N-(2-Methyl-3-Chloro-5-Hydroxyphenyl)-Anthranilic Acid [cytosol]

1094. beta-glucuronidase reaction product export N-(2-Methyl-3-Chloro-5-Hydroxyphenyl)-Anthranilic Acid, periplasmatic (TLF_A_M5tepp)
   N-(2-Methyl-3-Chloro-5-Hydroxyphenyl)-Anthranilic Acid [cytosol] -> N-(2-Methyl-3-Chloro-5-Hydroxyphenyl)-Anthranilic Acid [periplasm]

1095. N-(2-Carboxy-3-Chlorophenyl)-Anthranilic Acid  diffusion extracellular to periplasm (TLF_A_M6tex)
   N-(2-Carboxy-3-Chlorophenyl)-Anthranilic Acid [extracellular space] <-> N-(2-Carboxy-3-Chlorophenyl)-Anthranilic Acid [periplasm]

1096. Glucuronate transport in via proton symport N-(2-Carboxy-3-Chlorophenyl)-Anthranilic Acid, periplasmatic (TLF_A_M6t2pp)
   proton [periplasm] + N-(2-Carboxy-3-Chlorophenyl)-Anthranilic Acid [periplasm] -> proton [cytosol] + N-(2-Carboxy-3-Chlorophenyl)-Anthranilic Acid [cytosol]

1097. N-(2-Methyl-3-Chloro-4-Metoxyphenyl)-Anthranilic Acid  diffusion extracellular to periplasm (TLF_A_M9tex)
   N-(2-Methyl-3-Chloro-4-Metoxyphenyl)-Anthranilic Acid [extracellular space] <-> N-(2-Methyl-3-Chloro-4-Metoxyphenyl)-Anthranilic Acid [periplasm]

1098. Glucuronate transport in via proton symport N-(2-Methyl-3-Chloro-4-Metoxyphenyl)-Anthranilic Acid, periplasmatic (TLF_A_M9t2pp)
   proton [periplasm] + N-(2-Methyl-3-Chloro-4-Metoxyphenyl)-Anthranilic Acid [periplasm] -> proton [cytosol] + N-(2-Methyl-3-Chloro-4-Metoxyphenyl)-Anthranilic Acid [cytosol]

1099. beta-glucuronidase reaction product export Tolfenamic Acid, periplasmatic (TLF_Atepp)
   Tolfenamic Acid [cytosol] -> Tolfenamic Acid [periplasm]

1100. Tolfenamic Acid diffusion extracellular to periplasm (TLF_Atex)
   Tolfenamic Acid [extracellular space] <-> Tolfenamic Acid [periplasm]

1101. Telmisartan Glucuronide diffusion extracellular to periplasm (TLMS_GLCtex)
   Telmisartan Glucuronide [extracellular space] <-> Telmisartan Glucuronide [periplasm]

1102. Glucuronate transport in via proton symport Telmisartan Glucuronide, periplasmatic (TLMS_GLCt2pp)
   proton [periplasm] + Telmisartan Glucuronide [periplasm] -> proton [cytosol] + Telmisartan Glucuronide [cytosol]

1103. beta-glucuronidase reaction product export Telmisartan, periplasmatic (TLMStepp)
   Telmisartan [cytosol] -> Telmisartan [periplasm]

1104. Telmisartan diffusion extracellular to periplasm (TLMStex)
   Telmisartan [extracellular space] <-> Telmisartan [periplasm]

1105. beta-glucuronidase reaction product export thiomethyl-conjugate-acetaminophen, periplasmatic (TMACMPtepp)
   thiomethyl-conjugate-acetaminophen [cytosol] -> thiomethyl-conjugate-acetaminophen [periplasm]

1106. thiomethyl-conjugate-acetaminophen diffusion extracellular to periplasm (TMACMPtex)
   thiomethyl-conjugate-acetaminophen [extracellular space] <-> thiomethyl-conjugate-acetaminophen [periplasm]

1107. Trimethylamine N-oxide diffusion extracellular to periplasm (TMAOtex)
   Trimethylamine N-oxide [extracellular space] <-> Trimethylamine N-oxide [periplasm]

1108. trimethylamine diffusion extracellular to periplasm (TMAtex)
   trimethylamine [extracellular space] <-> trimethylamine [periplasm]

1109. Tolcapone N-Acetyl Amino Glucuronide diffusion extracellular to periplasm (TOLCP_AC_GLCtex)
   Tolcapone N-Acetyl Amino Glucuronide [extracellular space] <-> Tolcapone N-Acetyl Amino Glucuronide [periplasm]

1110. Glucuronate transport in via proton symport Tolcapone N-Acetyl Amino Glucuronide, periplasmatic (TOLCP_AC_GLCt2pp)
   proton [periplasm] + Tolcapone N-Acetyl Amino Glucuronide [periplasm] -> proton [cytosol] + Tolcapone N-Acetyl Amino Glucuronide [cytosol]

1111. beta-glucuronidase reaction product export Tolcapone N-Acetyl Amino Metabolite, periplasmatic (TOLCP_ACtepp)
   Tolcapone N-Acetyl Amino Metabolite [cytosol] -> Tolcapone N-Acetyl Amino Metabolite [periplasm]

1112. Tolcapone N-Acetyl Amino Metabolite diffusion extracellular to periplasm (TOLCP_ACtex)
   Tolcapone N-Acetyl Amino Metabolite [extracellular space] <-> Tolcapone N-Acetyl Amino Metabolite [periplasm]

1113. Tolcapone Amine Glucuronide diffusion extracellular to periplasm (TOLCP_AM_GLCtex)
   Tolcapone Amine Glucuronide [extracellular space] <-> Tolcapone Amine Glucuronide [periplasm]

1114. Glucuronate transport in via proton symport Tolcapone Amine Glucuronide, periplasmatic (TOLCP_AM_GLCt2pp)
   proton [periplasm] + Tolcapone Amine Glucuronide [periplasm] -> proton [cytosol] + Tolcapone Amine Glucuronide [cytosol]

1115. beta-glucuronidase reaction product export Tolcapone Amine Derivative, periplasmatic (TOLCP_AMtepp)
   Tolcapone Amine Derivative [cytosol] -> Tolcapone Amine Derivative [periplasm]

1116. Tolcapone Amine Derivative diffusion extracellular to periplasm (TOLCP_AMtex)
   Tolcapone Amine Derivative [extracellular space] <-> Tolcapone Amine Derivative [periplasm]

1117. Tolcapone 3-Beta-D-Glucuronide diffusion extracellular to periplasm (TOLCP_GLCtex)
   Tolcapone 3-Beta-D-Glucuronide [extracellular space] <-> Tolcapone 3-Beta-D-Glucuronide [periplasm]

1118. Glucuronate transport in via proton symport Tolcapone 3-Beta-D-Glucuronide, periplasmatic (TOLCP_GLCt2pp)
   proton [periplasm] + Tolcapone 3-Beta-D-Glucuronide [periplasm] -> proton [cytosol] + Tolcapone 3-Beta-D-Glucuronide [cytosol]

1119. beta-glucuronidase reaction product export Tolcapone?Ñ?è, periplasmatic (TOLCPtepp)
   Tolcapone [cytosol] -> Tolcapone [periplasm]

1120. Tolcapone?Ñ?è diffusion extracellular to periplasm (TOLCPtex)
   Tolcapone [extracellular space] <-> Tolcapone [periplasm]

1121. beta-glucuronidase reaction product export Tempol Hydroxylamine, periplasmatic (TPNOHtepp)
   Tempol Hydroxylamine [cytosol] -> Tempol Hydroxylamine [periplasm]

1122. Tempol Hydroxylamine diffusion extracellular to periplasm (TPNOHtex)
   Tempol Hydroxylamine [extracellular space] <-> Tempol Hydroxylamine [periplasm]

1123. Tempol 1-O-Glucuronide And 4-O-Glucoside diffusion extracellular to periplasm (TPNO_1GLC_4Gtex)
   Tempol 1-O-Glucuronide And 4-O-Glucoside [extracellular space] <-> Tempol 1-O-Glucuronide And 4-O-Glucoside [periplasm]

1124. Glucuronate transport in via proton symport Tempol 1-O-Glucuronide And 4-O-Glucoside, periplasmatic (TPNO_1GLC_4Gt2pp)
   proton [periplasm] + Tempol 1-O-Glucuronide And 4-O-Glucoside [periplasm] -> proton [cytosol] + Tempol 1-O-Glucuronide And 4-O-Glucoside [cytosol]

1125. Tempol 4-O-Glucuronide diffusion extracellular to periplasm (TPNO_4GLCtex)
   Tempol 4-O-Glucuronide [extracellular space] <-> Tempol 4-O-Glucuronide [periplasm]

1126. Glucuronate transport in via proton symport Tempol 4-O-Glucuronide, periplasmatic (TPNO_4GLCt2pp)
   proton [periplasm] + Tempol 4-O-Glucuronide [periplasm] -> proton [cytosol] + Tempol 4-O-Glucuronide [cytosol]

1127. beta-glucuronidase reaction product export Tempol 4-O-Glucoside, periplasmatic (TPNO_4Gtepp)
   Tempol 4-O-Glucoside [cytosol] -> Tempol 4-O-Glucoside [periplasm]

1128. Tempol 4-O-Glucoside diffusion extracellular to periplasm (TPNO_4Gtex)
   Tempol 4-O-Glucoside [extracellular space] <-> Tempol 4-O-Glucoside [periplasm]

1129. Trehalose diffusion extracellular to periplasm (TREtex)
   Trehalose [extracellular space] <-> Trehalose [periplasm]

1130. trehalose transport via PEP:Pyr PTS, periplasmatic (TREptspp), EC 2.7.1.69
   Phosphoenolpyruvate [cytosol] + Trehalose [periplasm] -> Pyruvate [cytosol] + alpha,alpha-Trehalose 6-phosphate [cytosol]

1131. L-tryptophan diffusion extracellular to periplasm (TRP_Ltex)
   L-tryptophan [extracellular space] <-> L-tryptophan [periplasm]

1132. L-tryptophan reversible transport via proton symport, periplasmatic (TRPt2rpp)
   proton [periplasm] + L-tryptophan [periplasm] <-> proton [cytosol] + L-tryptophan [cytosol]

1133. thiomethyl-sulphoxide-acetaminophen-glucuronide diffusion extracellular to periplasm (TSACMGLUCtex)
   thiomethyl-sulphoxide-acetaminophen-glucuronide [extracellular space] <-> thiomethyl-sulphoxide-acetaminophen-glucuronide [periplasm]

1134. Glucuronate transport in via proton symport thiomethyl-sulphoxide-acetaminophen-glucuronide, periplasmatic (TSACMGLUCt2pp)
   proton [periplasm] + thiomethyl-sulphoxide-acetaminophen-glucuronide [periplasm] -> proton [cytosol] + thiomethyl-sulphoxide-acetaminophen-glucuronide [cytosol]

1135. thiosulfate(2-) diffusion extracellular to periplasm (TSULtex)
   thiosulfate(2-) [extracellular space] <-> thiosulfate(2-) [periplasm]

1136. thiosulfate transport via ABC system, periplasmatic (TSULabcpp), EC 3.6.3.25
   ATP [cytosol] + Water [cytosol] + thiosulfate(2-) [periplasm] -> ADP [cytosol] + proton [cytosol] + hydrogenphosphate [cytosol] + thiosulfate(2-) [cytosol]

1137. tetradecanoate (n-C14:0) diffusion extracellular to periplasm (TTDCAtex)
   tetradecanoate (n-C14:0) [extracellular space] <-> tetradecanoate (n-C14:0) [periplasm]

1138. Tetradecanoate transport via proton symport, periplasmatic (TTDCAt2pp)
   proton [periplasm] + tetradecanoate (n-C14:0) [periplasm] -> proton [cytosol] + tetradecanoate (n-C14:0) [cytosol]

1139. L-tyrosine diffusion extracellular to periplasm (TYR_Ltex)
   L-tyrosine [extracellular space] <-> L-tyrosine [periplasm]

1140. L-tyrosine reversible transport via proton symport, periplasmatic (TYRt2rpp)
   proton [periplasm] + L-tyrosine [periplasm] <-> proton [cytosol] + L-tyrosine [cytosol]

1141. uracil diffusion extracellular to periplasm (URAtex)
   uracil [extracellular space] <-> uracil [periplasm]

1142. uracil transport in via proton symport, periplasmatic (URAt2pp)
   proton [periplasm] + uracil [periplasm] -> proton [cytosol] + uracil [cytosol]

1143. Uridine diffusion extracellular to periplasm (URItex)
   Uridine [extracellular space] <-> Uridine [periplasm]

1144. Uridine Transport in via Proton Symport Reversible, periplasmatic (URIt2rpp)
   proton [periplasm] + Uridine [periplasm] <-> proton [cytosol] + Uridine [cytosol]

1145. Uridine Transport in via Sodium Symport, periplasmatic (URIt4pp)
   Sodium [periplasm] + Uridine [periplasm] -> Sodium [cytosol] + Uridine [cytosol]

1146. L-valine diffusion extracellular to periplasm (VAL_Ltex)
   L-valine [extracellular space] <-> L-valine [periplasm]

1147. L-valine transport via ABC system, periplasmatic (VALabcpp)
   ATP [cytosol] + Water [cytosol] + L-valine [periplasm] -> ADP [cytosol] + proton [cytosol] + hydrogenphosphate [cytosol] + L-valine [cytosol]

1148. L-valine reversible transport via proton symport, periplasmatic (VALt2rpp)
   proton [periplasm] + L-valine [periplasm] <-> proton [cytosol] + L-valine [cytosol]

1149. Xanthine diffusion extracellular to periplasm (XANtex)
   Xanthine [extracellular space] <-> Xanthine [periplasm]

1150. xanthine transport in via proton symport, periplasmatic (XANt2pp)
   proton [periplasm] + Xanthine [periplasm] -> proton [cytosol] + Xanthine [cytosol]

1151. xanthosine diffusion extracellular to periplasm (XTSNtex)
   xanthosine [extracellular space] <-> xanthosine [periplasm]

1152. Xanthosine transport via proton symport (periplasm), periplasmatic (XTSNt2rpp)
   proton [periplasm] + xanthosine [periplasm] <-> proton [cytosol] + xanthosine [cytosol]

1153. aldehydo-D-xylose diffusion extracellular to periplasm (XYL_Dtex)
   aldehydo-D-xylose [extracellular space] <-> aldehydo-D-xylose [periplasm]

1154. D-xylose transport via ABC system, periplasmatic (XYLabcpp)
   ATP [cytosol] + Water [cytosol] + aldehydo-D-xylose [periplasm] -> ADP [cytosol] + proton [cytosol] + hydrogenphosphate [cytosol] + aldehydo-D-xylose [cytosol]

1155. D-Xylose Reversible Transport, periplasmatic (XYLtpp)
   aldehydo-D-xylose [periplasm] <-> aldehydo-D-xylose [cytosol]

1156. Zinc diffusion extracellular to periplasm (ZN2tex)
   Zinc [extracellular space] <-> Zinc [periplasm]

1157. zinc transport via ABC system, periplasmatic (ZNabcpp), EC 3.6.3.5
   ATP [cytosol] + Water [cytosol] + Zinc [periplasm] -> ADP [cytosol] + proton [cytosol] + hydrogenphosphate [cytosol] + Zinc [cytosol]